MAG9 (Sahak212/metabolic_models): L-ornithine biosynthesis II
Organism: an organism or community that the file does not name
5 reactions and 3 genes.

1. L-Ornithine:2-oxo-acid aminotransferase, EC 2.6.1.13
   2-Oxoglutarate + Ornithine ⇌ L-Glutamate + L-Glutamate5-semialdehyde  (cytosol)
   Genes: contig_201_pilon_pilon_793544_792363

2. ATP:L-glutamate 5-phosphotransferase, EC 2.7.2.11
   ATP + L-Glutamate ⇌ ADP + L-Glutamyl 5-phosphate  (cytosol)
   Genes: scaffold_413_pilon_pilon_114141_113056

3. L-glutamate-5-semialdehyde:NADP+ 5-oxidoreductase (phosphorylating), EC 1.2.1.41
   H+ + NADPH + L-Glutamyl 5-phosphate → Phosphate + NADP + L-Glutamate5-semialdehyde  (cytosol)
   Genes: scaffold_413_pilon_pilon_113007_111757

4. L-ornithine:2-oxoglutarate aminotransferase, EC 2.6.1.13
   2-Oxoglutarate + Ornithine → H2O + H+ + L-Glutamate + 3,4-Dihydro-2H-Pyrrole-2-carboxylate  (cytosol)
   Genes: contig_201_pilon_pilon_793544_792363

5. (S)-4-Amino-5-oxopentanoate:NADP+ 5-oxidoreductase, EC 1.2.1.41
   NADPH + L-Glutamyl 1-phosphate → Phosphate + NADP + L-Glutamate1-semialdehyde  (cytosol)
   Genes: scaffold_413_pilon_pilon_113007_111757